AGORA2 Escherichia coli O104 H4 str 11 02281: genome-scale metabolic model of Escherichia coli O104 H4 str 11 02281 (version 2.01)
AGORA2 reconstructs the metabolism of human-associated microbes: drafts from KBase/ModelSEED refined with the DEMETER pipeline (Heinken et al. 2023, PMID 36658342).

The model has 3625 reactions, 3139 metabolites and 1395 genes. Metabolites by compartment: cytosol 2015, extracellular space 562, periplasm 562.

Subsystems (reactions, genes):
- Transport, periplasmatic: 1159, 0
- Exchange/demand reaction: 582, 115
- Glycerophospholipid metabolism: 205, 76
- Drug metabolism: 185, 4
- Fatty acid synthesis: 132, 11
- Nucleotide interconversion: 86, 74
- Arginine and proline metabolism: 44, 65
- Reactions with no subsystem: 41, 20
- Cell wall biosynthesis: 39, 36
- Glycolysis/gluconeogenesis: 38, 70
- Pyruvate metabolism: 35, 71
- Xenobiotics metabolism: 34, 43
- Pentose and glucuronate interconversions: 33, 48
- Phenylalanine metabolism: 33, 40
- Fructose and mannose metabolism: 33, 53
- Valine, leucine, and isoleucine metabolism: 32, 38
- Pentose phosphate pathway: 32, 44
- Lipopolysaccharide biosynthesis: 31, 32
- Methionine and cysteine metabolism: 30, 42
- Ubiquinone and other terpenoid-quinone biosynthesis: 29, 18
- Folate metabolism: 29, 36
- Citric acid cycle: 26, 38
- Starch and sucrose metabolism: 25, 29
- Flavonoid, isoflavonoid, and polyphenol metabolism: 24, 22
- Glycine, serine, alanine, and threonine metabolism: 23, 44
- Pyrimidine synthesis: 23, 22
- Lysine metabolism: 21, 23
- Fatty acid oxidation: 21, 22
- Vitamin B12 metabolism: 21, 14
- Glyoxylate and dicarboxylate metabolism: 20, 41
- Aminosugar metabolism: 20, 36
- NAD metabolism: 20, 27
- Terpenoid backbone biosynthesis: 20, 16
- Biotin metabolism: 19, 12
- Tryptophan metabolism: 18, 28
- Peptide metabolism: 18, 10
- Propanoate metabolism: 17, 30
- Purine catabolism: 17, 25
- Galactose metabolism: 17, 23
- Pyrimidine catabolism: 16, 20
- Histidine metabolism: 16, 18
- Vitamin B6 metabolism: 15, 19
- Miscellaneous: 15, 32
- Thiamine metabolism: 15, 23
- Vitamin B2 metabolism: 14, 18
- CoA synthesis: 13, 11
- Glutamate metabolism: 13, 22
- Sulfur metabolism: 13, 21
- Purine synthesis: 13, 13
- Sphingolipid metabolism: 13, 7
- Glutathione metabolism: 12, 24
- Alanine and aspartate metabolism: 12, 17
- Inositol phosphate metabolism: 11, 10
- Tyrosine metabolism: 9, 21
- Butanoate metabolism: 9, 8
- Urea cycle: 9, 20
- Heme synthesis: 9, 10
- Ascorbate and aldarate metabolism: 8, 10
- Beta-alanine metabolism: 8, 19
- N-glycan degradation: 7, 7
- Nitrogen metabolism: 7, 6
- Bile acid metabolism: 6, 2
- Plant polysaccharide degradation: 6, 6
- Nucleotide sugar metabolism: 6, 11
- Others: 6, 8
- Vitamin A metabolism: 6, 15
- Methane metabolism: 5, 6
- O-glycan degradation: 5, 3
- Unassigned: 5, 9
- Aminobenzoate degradation: 4, 5
- Nucleotide salvage pathway: 4, 6
- Phenylpropanoid biosynthesis: 4, 2
- Cholesterol metabolism: 4, 4
- Squalene and cholesterol synthesis: 4, 9
- Geraniol degradation: 4, 9
- Zeatin biosynthesis: 3, 4
- Fluorobenzoate degradation: 3, 1
- Benzoate degradation: 3, 2
- Steroid metabolism: 3, 5
- Tetrahydrobiopterin metabolism: 3, 2
- Fatty acid biosynthesis: 3, 2
- Selenoamino acid metabolism: 3, 5
- ROS detoxification: 3, 9
- Toluene degradation: 2, 3
- Atrazine degradation: 2, 2
- Oxidative phosphorylation: 2, 3
- Biosynthesis of siderophore group nonribosomal peptides: 2, 3
- Polyketide sugar unit biosynthesis: 2, 1
- Nicotine degradation: 2, 2
- Primary amine metabolism: 2, 2
- Diterpenoid biosynthesis: 2, 1
- tRNA Charging: 2, 3
- Bile acid synthesis: 2, 12
- Taurine and hypotaurine metabolism: 2, 7
- Histone phosphorylation: 2, 5
- Limonene and pinene degradation: 2, 3
- Naphthalene degradation: 2, 2
- CoA catabolism: 2, 3
- Carbon fixation pathways in prokaryotes: 1, 4
- Glycine, serine and threonine metabolism: 1, 1
- Ether lipid metabolism: 1, 1
- Transport, extracellular: 1, 0
- C5-branched dibasic acid metabolism: 1, 2
- Heparan sulfate degradation: 1, 2
- Glycosphingolipid metabolism: 1, 1
- Arachidonic acid metabolism: 1, 2
- D-Arginine and D-ornithine metabolism: 1, 2
- Cyanoamino acid metabolism: 1, 3
- Lipoate metabolism: 1, 2
- Carbon fixation in photosynthetic organisms: 1, 1
- Isoquinoline alkaloid biosynthesis: 1, 1